One subsystem of blankName (saracardoso/Metabolic_Models), a genome-scale metabolic model of Homo sapiens: 131 reactions and 7 genes.

reaction | equation | compartment | EC | gene rule | PMID
MAR02780 | CoA + O-acetylcarnitine ⇌ acetyl-CoA + L-carnitine | endoplasmic reticulum | 2.3.1.7 | CRAT | 14598172, 2351134, 6361812, 8132483
MAR02778 | L-carnitine [cytosol] + O-acetylcarnitine [endoplasmic reticulum] ⇌ L-carnitine [endoplasmic reticulum] + O-acetylcarnitine [cytosol] | several | - | SLC22A5 | 14598172, 18406340, 6361812, 8132483, 1735445, 1988962, 2351134, 2355017, 7892212
MAR02783 | L-carnitine [cytosol] + malonyl-carnitin [endoplasmic reticulum] ⇌ L-carnitine [endoplasmic reticulum] + malonyl-carnitin [cytosol] | several | - | SLC25A20 or SLC25A29 | 14598172, 18406340, 6361812, 8132483, 1735445, 1988962, 2351134, 2355017, 7892212
MAR02785 | CoA + malonyl-carnitin ⇌ L-carnitine + malonyl-CoA | endoplasmic reticulum | 2.3.1.7 | CRAT | 1735445, 1988962, 2355017, 6361812, 7892212
MAR02787 | dodecanoylcarnitine [endoplasmic reticulum] + L-carnitine [cytosol] ⇌ dodecanoylcarnitine [cytosol] + L-carnitine [endoplasmic reticulum] | several | - | SLC22A5 | -
MAR02788 | CoA + dodecanoylcarnitine ⇌ lauroyl-CoA + L-carnitine | endoplasmic reticulum | 2.3.1.7 | CRAT | -
MAR02789 | L-carnitine [cytosol] + tridecanoylcarnitine [endoplasmic reticulum] ⇌ L-carnitine [endoplasmic reticulum] + tridecanoylcarnitine [cytosol] | several | - | SLC22A5 | -
MAR02790 | CoA + tridecanoylcarnitine ⇌ L-carnitine + tridecanoyl-CoA | endoplasmic reticulum | 2.3.1.7 | CRAT | -
MAR02791 | L-carnitine [cytosol] + tetradecanoylcarnitine [endoplasmic reticulum] ⇌ L-carnitine [endoplasmic reticulum] + tetradecanoylcarnitine [cytosol] | several | - | SLC22A5 | -
MAR02792 | CoA + tetradecanoylcarnitine ⇌ L-carnitine + myristoyl-CoA | endoplasmic reticulum | 2.3.1.7 | CRAT | -
MAR02793 | L-carnitine [cytosol] + tetradecenoylcarnitine(5) [endoplasmic reticulum] ⇌ L-carnitine [endoplasmic reticulum] + tetradecenoylcarnitine(5) [cytosol] | several | - | SLC22A5 | -
MAR02794 | (9E)-tetradecenoyl-CoA + L-carnitine ⇌ CoA + tetradecenoylcarnitine(5) | endoplasmic reticulum | 2.3.1.7 | CRAT | -
MAR02795 | L-carnitine [cytosol] + tetradecenoylcarnitine(7) [endoplasmic reticulum] ⇌ L-carnitine [endoplasmic reticulum] + tetradecenoylcarnitine(7) [cytosol] | several | - | SLC22A5 | -
MAR02796 | (7Z)-tetradecenoyl-CoA + L-carnitine ⇌ CoA + tetradecenoylcarnitine(7) | endoplasmic reticulum | 2.3.1.7 | CRAT | -
MAR02797 | L-carnitine [cytosol] + tetradecenoylcarnitine(9) [endoplasmic reticulum] ⇌ L-carnitine [endoplasmic reticulum] + tetradecenoylcarnitine(9) [cytosol] | several | - | SLC22A5 | -
MAR02798 | 5-tetradecenoyl-CoA + L-carnitine ⇌ CoA + tetradecenoylcarnitine(9) | endoplasmic reticulum | 2.3.1.7 | CRAT | -
MAR02799 | L-carnitine [cytosol] + pentadecanoylcarnitine [endoplasmic reticulum] ⇌ L-carnitine [endoplasmic reticulum] + pentadecanoylcarnitine [cytosol] | several | - | SLC22A5 | -
MAR02800 | CoA + pentadecanoylcarnitine ⇌ L-carnitine + pentadecanoyl-CoA | endoplasmic reticulum | 2.3.1.7 | CRAT | -
MAR02801 | L-carnitine [cytosol] + L-palmitoylcarnitine [endoplasmic reticulum] ⇌ L-carnitine [endoplasmic reticulum] + L-palmitoylcarnitine [cytosol] | several | - | SLC22A5 | 14598172, 18406340, 6361812, 8132483, 1735445, 1988962, 2351134, 2355017, 7892212, 9399886
MAR02803 | CoA + L-palmitoylcarnitine ⇌ L-carnitine + palmitoyl-CoA | endoplasmic reticulum | 2.3.1.7 | CRAT | 1735445, 1988962, 2355017, 6361812, 7892212, 7711730
MAR02805 | hexadecenoylcarnitine(9) [endoplasmic reticulum] + L-carnitine [cytosol] ⇌ hexadecenoylcarnitine(9) [cytosol] + L-carnitine [endoplasmic reticulum] | several | - | SLC22A5 | -
MAR02806 | 7-hexadecenoyl-CoA + L-carnitine ⇌ CoA + hexadecenoylcarnitine(9) | endoplasmic reticulum | 2.3.1.7 | CRAT | -
MAR02807 | L-carnitine [cytosol] + palmitoleoyl-carnitine [endoplasmic reticulum] ⇌ L-carnitine [endoplasmic reticulum] + palmitoleoyl-carnitine [cytosol] | several | - | SLC22A5 | 14598172, 18406340, 6361812, 8132483, 1735445, 1988962, 2351134, 2355017, 7892212
MAR02809 | CoA + palmitoleoyl-carnitine ⇌ L-carnitine + palmitoleoyl-CoA | endoplasmic reticulum | 2.3.1.7 | CRAT | 1735445, 1988962, 2355017, 6361812, 7892212
MAR02811 | heptadecanoylcarnitine [endoplasmic reticulum] + L-carnitine [cytosol] ⇌ heptadecanoylcarnitine [cytosol] + L-carnitine [endoplasmic reticulum] | several | - | SLC22A5 | -
MAR02812 | CoA + heptadecanoylcarnitine ⇌ heptadecanoyl-CoA + L-carnitine | endoplasmic reticulum | 2.3.1.7 | CRAT | -
MAR02813 | heptadecenoylcarnitine(7) [endoplasmic reticulum] + L-carnitine [cytosol] ⇌ heptadecenoylcarnitine(7) [cytosol] + L-carnitine [endoplasmic reticulum] | several | - | SLC22A5 | -
MAR02814 | (10Z)-heptadecenoyl-CoA + L-carnitine ⇌ CoA + heptadecenoylcarnitine(7) | endoplasmic reticulum | 2.3.1.7 | CRAT | -
MAR02815 | heptadecenoylcarnitine(8) [endoplasmic reticulum] + L-carnitine [cytosol] ⇌ heptadecenoylcarnitine(8) [cytosol] + L-carnitine [endoplasmic reticulum] | several | - | SLC22A5 | -
MAR02816 | 9-heptadecenoyl-CoA + L-carnitine ⇌ CoA + heptadecenoylcarnitine(8) | endoplasmic reticulum | 2.3.1.7 | CRAT | -
MAR02817 | L-carnitine [cytosol] + stearoylcarnitine [endoplasmic reticulum] ⇌ L-carnitine [endoplasmic reticulum] + stearoylcarnitine [cytosol] | several | - | SLC22A5 | -
MAR02819 | CoA + stearoylcarnitine ⇌ L-carnitine + stearoyl-CoA | endoplasmic reticulum | 2.3.1.7 | CRAT | -
MAR02821 | L-carnitine [cytosol] + octadecenoylcarnitine(5) [endoplasmic reticulum] ⇌ L-carnitine [endoplasmic reticulum] + octadecenoylcarnitine(5) [cytosol] | several | - | SLC22A5 | -
MAR02822 | (13Z)-octadecenoyl-CoA + L-carnitine ⇌ CoA + octadecenoylcarnitine(5) | endoplasmic reticulum | 2.3.1.7 | CRAT | -
MAR02823 | L-carnitine [cytosol] + octadecenoylcarnitine(7) [endoplasmic reticulum] ⇌ L-carnitine [endoplasmic reticulum] + octadecenoylcarnitine(7) [cytosol] | several | - | SLC22A5 | -
MAR02824 | CoA + octadecenoylcarnitine(7) ⇌ cis-vaccenoyl-CoA + L-carnitine | endoplasmic reticulum | 2.3.1.7 | CRAT | -
MAR02825 | L-carnitine [endoplasmic reticulum] + L-oleoylcarnitine [cytosol] → L-carnitine [cytosol] + L-oleoylcarnitine [endoplasmic reticulum] | several | - | SLC22A5 | 14598172, 18406340, 6361812, 8132483, 1735445, 1988962, 2351134, 2355017, 7892212
MAR02831 | L-carnitine [cytosol] + octadecenoylcarnitine(11) [endoplasmic reticulum] ⇌ L-carnitine [endoplasmic reticulum] + octadecenoylcarnitine(11) [cytosol] | several | - | SLC22A5 | -
MAR02827 | CoA + L-oleoylcarnitine ⇌ L-carnitine + oleoyl-CoA | endoplasmic reticulum | 2.3.1.7 | CRAT | 1735445, 1988962, 2355017, 6361812, 7892212
MAR02829 | (9E)-octadecenoylcarnitine [cytosol] + L-carnitine [endoplasmic reticulum] → (9E)-octadecenoylcarnitine [endoplasmic reticulum] + L-carnitine [cytosol] | several | - | SLC22A5 | -
MAR02830 | (9E)-octadecenoylcarnitine + CoA → (9E)-octadecenoyl-CoA + L-carnitine | endoplasmic reticulum | 2.3.1.7 | CRAT | -
MAR02832 | (7Z)-octadecenoyl-CoA + L-carnitine ⇌ CoA + octadecenoylcarnitine(11) | endoplasmic reticulum | 2.3.1.7 | CRAT | -
MAR02833 | (6Z,9Z)-octadecadienoylcarnitine [cytosol] + L-carnitine [endoplasmic reticulum] → (6Z,9Z)-octadecadienoylcarnitine [endoplasmic reticulum] + L-carnitine [cytosol] | several | - | SLC22A5 | -
MAR02834 | (6Z,9Z)-octadecadienoylcarnitine + CoA → (6Z,9Z)-octadecadienoyl-CoA + L-carnitine | endoplasmic reticulum | 2.3.1.7 | CRAT | -
MAR02835 | L-carnitine [cytosol] + nonadecanoylcarnitine [endoplasmic reticulum] ⇌ L-carnitine [endoplasmic reticulum] + nonadecanoylcarnitine [cytosol] | several | - | SLC22A5 | -
MAR02836 | CoA + nonadecanoylcarnitine ⇌ L-carnitine + nonadecanoyl-CoA | endoplasmic reticulum | 2.3.1.7 | CRAT | -
MAR02837 | eicosanoylcarnitine [endoplasmic reticulum] + L-carnitine [cytosol] ⇌ eicosanoylcarnitine [cytosol] + L-carnitine [endoplasmic reticulum] | several | - | SLC22A5 | -
MAR02838 | CoA + eicosanoylcarnitine ⇌ eicosanoyl-CoA + L-carnitine | endoplasmic reticulum | 2.3.1.7 | CRAT | -
MAR02839 | eicosenoylcarnitine(9) [endoplasmic reticulum] + L-carnitine [cytosol] ⇌ eicosenoylcarnitine(9) [cytosol] + L-carnitine [endoplasmic reticulum] | several | - | SLC22A5 | -
MAR02840 | (11Z)-eicosenoyl-CoA + L-carnitine ⇌ CoA + eicosenoylcarnitine(9) | endoplasmic reticulum | 2.3.1.7 | CRAT | -
MAR02841 | eicosenoylcarnitine(11) [endoplasmic reticulum] + L-carnitine [cytosol] ⇌ eicosenoylcarnitine(11) [cytosol] + L-carnitine [endoplasmic reticulum] | several | - | SLC22A5 | -
MAR02842 | 9-eicosenoyl-CoA + L-carnitine ⇌ CoA + eicosenoylcarnitine(11) | endoplasmic reticulum | 2.3.1.7 | CRAT | -
MAR02843 | eicosenoylcarnitine(7) [endoplasmic reticulum] + L-carnitine [cytosol] ⇌ eicosenoylcarnitine(7) [cytosol] + L-carnitine [endoplasmic reticulum] | several | - | SLC22A5 | -
MAR02844 | (13Z)-eicosenoyl-CoA + L-carnitine ⇌ CoA + eicosenoylcarnitine(7) | endoplasmic reticulum | 2.3.1.7 | CRAT | -
MAR02845 | (8Z,11Z)-eicosadienoylcarnitine [cytosol] + L-carnitine [endoplasmic reticulum] ⇌ (8Z,11Z)-eicosadienoylcarnitine [endoplasmic reticulum] + L-carnitine [cytosol] | several | - | SLC22A5 | -
MAR02846 | (8Z,11Z)-eicosadienoyl-CoA + L-carnitine ⇌ (8Z,11Z)-eicosadienoylcarnitine + CoA | endoplasmic reticulum | 2.3.1.7 | CRAT | -
MAR02847 | (5Z,8Z,11Z)-eicosatrienoylcarnitine [cytosol] + L-carnitine [endoplasmic reticulum] ⇌ (5Z,8Z,11Z)-eicosatrienoylcarnitine [endoplasmic reticulum] + L-carnitine [cytosol] | several | - | SLC22A5 | -
MAR02848 | (5Z,8Z,11Z)-eicosatrienoyl-CoA + L-carnitine ⇌ (5Z,8Z,11Z)-eicosatrienoylcarnitine + CoA | endoplasmic reticulum | 2.3.1.7 | CRAT | -
MAR02849 | heneicosanoylcarnitine [endoplasmic reticulum] + L-carnitine [cytosol] ⇌ heneicosanoylcarnitine [cytosol] + L-carnitine [endoplasmic reticulum] | several | - | SLC22A5 | -
MAR02850 | CoA + heneicosanoylcarnitine ⇌ heneicosanoyl-CoA + L-carnitine | endoplasmic reticulum | 2.3.1.7 | CRAT | -
MAR02851 | docosanoylcarnitine [endoplasmic reticulum] + L-carnitine [cytosol] ⇌ docosanoylcarnitine [cytosol] + L-carnitine [endoplasmic reticulum] | several | - | SLC22A5 | -
MAR02852 | CoA + docosanoylcarnitine ⇌ docosanoyl-CoA + L-carnitine | endoplasmic reticulum | 2.3.1.7 | CRAT | -
MAR02853 | docosenoylcarnitine [endoplasmic reticulum] + L-carnitine [cytosol] ⇌ docosenoylcarnitine [cytosol] + L-carnitine [endoplasmic reticulum] | several | - | SLC22A5 | -
MAR02854 | (13Z)-docosenoyl-CoA + L-carnitine ⇌ CoA + docosenoylcarnitine | endoplasmic reticulum | 2.3.1.7 | CRAT | -
MAR02855 | docosenoylcarnitine(11) [endoplasmic reticulum] + L-carnitine [cytosol] ⇌ docosenoylcarnitine(11) [cytosol] + L-carnitine [endoplasmic reticulum] | several | - | SLC22A5 | -
MAR02856 | (11Z)-docosenoyl-CoA + L-carnitine ⇌ CoA + docosenoylcarnitine(11) | endoplasmic reticulum | 2.3.1.7 | CRAT | -
MAR02857 | L-carnitine [cytosol] + octadecatrienoylcarnitine [endoplasmic reticulum] ⇌ L-carnitine [endoplasmic reticulum] + octadecatrienoylcarnitine [cytosol] | several | - | SLC22A5 | -
MAR02859 | CoA + octadecatrienoylcarnitine ⇌ L-carnitine + linolenoyl-CoA | endoplasmic reticulum | 2.3.1.7 | CRAT | -
MAR02861 | (6Z,9Z,12Z,15Z)-octadecatetraenoylcarnitine [cytosol] + L-carnitine [endoplasmic reticulum] ⇌ (6Z,9Z,12Z,15Z)-octadecatetraenoylcarnitine [endoplasmic reticulum] + L-carnitine [cytosol] | several | - | SLC22A5 | -
MAR02862 | (6Z,9Z,12Z,15Z)-octadecatetraenoyl-CoA + L-carnitine ⇌ (6Z,9Z,12Z,15Z)-octadecatetraenoylcarnitine + CoA | endoplasmic reticulum | 2.3.1.7 | CRAT | -
MAR02863 | (8Z,11Z,14Z,17Z)-eicosatetraenoylcarnitine [cytosol] + L-carnitine [endoplasmic reticulum] ⇌ (8Z,11Z,14Z,17Z)-eicosatetraenoylcarnitine [endoplasmic reticulum] + L-carnitine [cytosol] | several | - | SLC22A5 | -
MAR02864 | (8Z,11Z,14Z,17Z)-eicosatetraenoyl-CoA + L-carnitine ⇌ (8Z,11Z,14Z,17Z)-eicosatetraenoylcarnitine + CoA | endoplasmic reticulum | 2.3.1.7 | CRAT | -
MAR02865 | (5Z,8Z,11Z,14Z,17Z)-eicosapentaenoylcarnitine [cytosol] + L-carnitine [endoplasmic reticulum] ⇌ (5Z,8Z,11Z,14Z,17Z)-eicosapentaenoylcarnitine [endoplasmic reticulum] + L-carnitine [cytosol] | several | - | SLC22A5 | -
MAR02866 | (5Z,8Z,11Z,14Z,17Z)-eicosapentaenoyl-CoA + L-carnitine ⇌ (5Z,8Z,11Z,14Z,17Z)-eicosapentaenoylcarnitine + CoA | endoplasmic reticulum | 2.3.1.7 | CRAT | -
MAR02867 | (7Z,10Z,13Z,16Z,19Z)-docosapentaenoylcarnitine [cytosol] + L-carnitine [endoplasmic reticulum] ⇌ (7Z,10Z,13Z,16Z,19Z)-docosapentaenoylcarnitine [endoplasmic reticulum] + L-carnitine [cytosol] | several | - | SLC22A5 | -
MAR02868 | (7Z,10Z,13Z,16Z,19Z)-docosapentaenoyl-CoA + L-carnitine ⇌ (7Z,10Z,13Z,16Z,19Z)-docosapentaenoylcarnitine + CoA | endoplasmic reticulum | 2.3.1.7 | CRAT | -
MAR02869 | docosahexaenoylcarnitine [endoplasmic reticulum] + L-carnitine [cytosol] ⇌ docosahexaenoylcarnitine [cytosol] + L-carnitine [endoplasmic reticulum] | several | - | SLC22A5 | -
MAR02870 | (4Z,7Z,10Z,13Z,16Z,19Z)-docosahexaenoyl-CoA + L-carnitine ⇌ CoA + docosahexaenoylcarnitine | endoplasmic reticulum | 2.3.1.7 | CRAT | -
MAR02871 | (11Z,14Z,17Z)-eicosatrienoylcarnitine [cytosol] + L-carnitine [endoplasmic reticulum] ⇌ (11Z,14Z,17Z)-eicosatrienoylcarnitine [endoplasmic reticulum] + L-carnitine [cytosol] | several | - | SLC22A5 | -
MAR02872 | (11Z,14Z,17Z)-eicosatrienoyl-CoA + L-carnitine ⇌ (11Z,14Z,17Z)-eicosatrienoylcarnitine + CoA | endoplasmic reticulum | 2.3.1.7 | CRAT | -
MAR02873 | 13,16,19-docosatrienoylcarnitine [cytosol] + L-carnitine [endoplasmic reticulum] ⇌ 13,16,19-docosatrienoylcarnitine [endoplasmic reticulum] + L-carnitine [cytosol] | several | - | SLC22A5 | -
MAR02874 | 13,16,19-docosatrienoyl-CoA + L-carnitine ⇌ 13,16,19-docosatrienoylcarnitine + CoA | endoplasmic reticulum | 2.3.1.7 | CRAT | -
MAR02875 | 10,13,16,19-docosatetraenoylcarnitine [cytosol] + L-carnitine [endoplasmic reticulum] ⇌ 10,13,16,19-docosatetraenoylcarnitine [endoplasmic reticulum] + L-carnitine [cytosol] | several | - | SLC22A5 | -
MAR02876 | 10,13,16,19-docosatetraenoyl-CoA + L-carnitine ⇌ 10,13,16,19-docosatetraenoylcarnitine + CoA | endoplasmic reticulum | 2.3.1.7 | CRAT | -
MAR02878 | 12,15,18,21-tetracosatetraenoylcarnitine [cytosol] + L-carnitine [endoplasmic reticulum] ⇌ 12,15,18,21-tetracosatetraenoylcarnitine [endoplasmic reticulum] + L-carnitine [cytosol] | several | - | SLC22A5 | -
MAR02879 | 12,15,18,21-tetracosatetraenoyl-CoA + L-carnitine ⇌ 12,15,18,21-tetracosatetraenoylcarnitine + CoA | endoplasmic reticulum | 2.3.1.7 | CRAT | -
MAR02880 | L-carnitine [cytosol] + linoleic-carnitine [endoplasmic reticulum] ⇌ L-carnitine [endoplasmic reticulum] + linoleic-carnitine [cytosol] | several | - | SLC22A5 | -
MAR02882 | CoA + linoleic-carnitine ⇌ L-carnitine + linoleoyl-CoA | endoplasmic reticulum | 2.3.1.7 | CRAT | -
MAR02884 | gamma-linolenoylcarnitine [endoplasmic reticulum] + L-carnitine [cytosol] ⇌ gamma-linolenoylcarnitine [cytosol] + L-carnitine [endoplasmic reticulum] | several | - | SLC22A5 | -
MAR02886 | CoA + gamma-linolenoylcarnitine ⇌ gamma-linolenoyl-CoA + L-carnitine | endoplasmic reticulum | 2.3.1.7 | CRAT | -
MAR02888 | eicosatrienoylcarnitine [endoplasmic reticulum] + L-carnitine [cytosol] ⇌ eicosatrienoylcarnitine [cytosol] + L-carnitine [endoplasmic reticulum] | several | - | SLC22A5 | -
MAR02890 | CoA + eicosatrienoylcarnitine ⇌ dihomo-gamma-linolenoyl-CoA + L-carnitine | endoplasmic reticulum | 2.3.1.7 | CRAT | -
MAR02892 | arachidonyl-carnitine [endoplasmic reticulum] + L-carnitine [cytosol] ⇌ arachidonyl-carnitine [cytosol] + L-carnitine [endoplasmic reticulum] | several | - | SLC22A5 | -
MAR02894 | arachidonyl-carnitine + CoA ⇌ arachidonyl-CoA + L-carnitine | endoplasmic reticulum | 2.3.1.7 | CRAT | -
MAR02896 | L-carnitine [cytosol] + ocosatetraenoylcarnitine [endoplasmic reticulum] ⇌ L-carnitine [endoplasmic reticulum] + ocosatetraenoylcarnitine [cytosol] | several | - | SLC22A5 | -
MAR02897 | (7Z,10Z,13Z,16Z)-docosatetraenoyl-CoA + L-carnitine ⇌ CoA + ocosatetraenoylcarnitine | endoplasmic reticulum | 2.3.1.7 | CRAT | -
MAR02898 | (4Z,7Z,10Z,13Z,16Z)-docosapentaenoylcarnitine [cytosol] + L-carnitine [endoplasmic reticulum] ⇌ (4Z,7Z,10Z,13Z,16Z)-docosapentaenoylcarnitine [endoplasmic reticulum] + L-carnitine [cytosol] | several | - | SLC22A5 | -
MAR02899 | (4Z,7Z,10Z,13Z,16Z)-docosapentaenoyl-CoA + L-carnitine ⇌ (4Z,7Z,10Z,13Z,16Z)-docosapentaenoylcarnitine + CoA | endoplasmic reticulum | 2.3.1.7 | CRAT | -
MAR02900 | eicosadienoylcarnitine [endoplasmic reticulum] + L-carnitine [cytosol] ⇌ eicosadienoylcarnitine [cytosol] + L-carnitine [endoplasmic reticulum] | several | - | SLC22A5 | -
MAR02901 | (11Z,14Z)-eicosadienoyl-CoA + L-carnitine ⇌ CoA + eicosadienoylcarnitine | endoplasmic reticulum | 2.3.1.7 | CRAT | -
MAR02902 | (13Z,16Z)-docosadienoylcarnitine [cytosol] + L-carnitine [endoplasmic reticulum] ⇌ (13Z,16Z)-docosadienoylcarnitine [endoplasmic reticulum] + L-carnitine [cytosol] | several | - | SLC22A5 | -
MAR02903 | (13Z,16Z)-docosadienoyl-CoA + L-carnitine ⇌ (13Z,16Z)-docosadienoylcarnitine + CoA + H+ | endoplasmic reticulum | 2.3.1.7 | CRAT | -
MAR02904 | 10,13,16-docosatrienoylcarnitine [cytosol] + L-carnitine [endoplasmic reticulum] ⇌ 10,13,16-docosatrienoylcarnitine [endoplasmic reticulum] + L-carnitine [cytosol] | several | - | SLC22A5 | -
MAR02905 | 10,13,16-docosatrienoyl-CoA + L-carnitine ⇌ 10,13,16-docosatrienoylcarnitine + CoA | endoplasmic reticulum | 2.3.1.7 | CRAT | -
MAR02906 | CoA + tricosanoylcarnitine ⇌ L-carnitine + tricosanoyl-CoA | cytosol | 2.3.1.21 | CPT1A or CPT1C or CPT1B | -
MAR02907 | L-carnitine [cytosol] + tricosanoylcarnitine [endoplasmic reticulum] ⇌ L-carnitine [endoplasmic reticulum] + tricosanoylcarnitine [cytosol] | several | - | SLC22A5 | -
MAR02908 | CoA + tricosanoylcarnitine ⇌ L-carnitine + tricosanoyl-CoA | endoplasmic reticulum | 2.3.1.7 | CRAT | -
MAR02910 | L-carnitine [cytosol] + tetracosanoylcarnitine [endoplasmic reticulum] ⇌ L-carnitine [endoplasmic reticulum] + tetracosanoylcarnitine [cytosol] | several | - | SLC22A5 | -
MAR02911 | CoA + tetracosanoylcarnitine ⇌ L-carnitine + tetracosanoyl-CoA | endoplasmic reticulum | 2.3.1.7 | CRAT | -
MAR02913 | (15Z)-tetracosenoylcarnitine [cytosol] + L-carnitine [endoplasmic reticulum] ⇌ (15Z)-tetracosenoylcarnitine [endoplasmic reticulum] + L-carnitine [cytosol] | several | - | SLC22A5 | -
MAR02914 | (15Z)-tetracosenoyl-CoA + L-carnitine ⇌ (15Z)-tetracosenoylcarnitine + CoA | endoplasmic reticulum | 2.3.1.7 | CRAT | -
MAR02909 | CoA + tetracosanoylcarnitine ⇌ L-carnitine + tetracosanoyl-CoA | cytosol | 2.3.1.21 | CPT1A or CPT1C or CPT1B | -
MAR02912 | (15Z)-tetracosenoyl-CoA + L-carnitine ⇌ (15Z)-tetracosenoylcarnitine + CoA | cytosol | 2.3.1.21 | CPT1A or CPT1C or CPT1B | -
MAR02915 | CoA + hexacosanoylcarnitine ⇌ hexacosanoyl-CoA + L-carnitine | cytosol | 2.3.1.21 | CPT1A or CPT1C or CPT1B | -
MAR02916 | hexacosanoylcarnitine [endoplasmic reticulum] + L-carnitine [cytosol] ⇌ hexacosanoylcarnitine [cytosol] + L-carnitine [endoplasmic reticulum] | several | - | SLC22A5 | -
MAR02917 | CoA + hexacosanoylcarnitine ⇌ hexacosanoyl-CoA + L-carnitine | endoplasmic reticulum | 2.3.1.7 | CRAT | -
MAR02919 | hexacosenoylcarnitine [endoplasmic reticulum] + L-carnitine [cytosol] ⇌ hexacosenoylcarnitine [cytosol] + L-carnitine [endoplasmic reticulum] | several | - | SLC22A5 | -
MAR02918 | CoA + hexacosenoylcarnitine ⇌ hexacosenoyl-CoA + L-carnitine | cytosol | 2.3.1.21 | CPT1A or CPT1C or CPT1B | -
MAR02921 | (9Z,12Z,15Z,18Z,21Z)-tetracosapentaenoyl-CoA + L-carnitine ⇌ (9Z,12Z,15Z,18Z,21Z)-tetracosapentaenoylcarnitine + CoA | cytosol | 2.3.1.21 | CPT1A or CPT1C or CPT1B | -
MAR02922 | (9Z,12Z,15Z,18Z,21Z)-tetracosapentaenoylcarnitine [cytosol] + L-carnitine [endoplasmic reticulum] ⇌ (9Z,12Z,15Z,18Z,21Z)-tetracosapentaenoylcarnitine [endoplasmic reticulum] + L-carnitine [cytosol] | several | - | SLC22A5 | -
MAR02923 | (9Z,12Z,15Z,18Z,21Z)-tetracosapentaenoyl-CoA + L-carnitine ⇌ (9Z,12Z,15Z,18Z,21Z)-tetracosapentaenoylcarnitine + CoA | endoplasmic reticulum | 2.3.1.7 | CRAT | -
MAR02924 | (9Z,12Z,15Z,18Z)-tetracosatetraenoyl-CoA + L-carnitine ⇌ (9Z,12Z,15Z,18Z)-tetracosatetraenoylcarnitine + CoA | cytosol | 2.3.1.21 | CPT1A or CPT1C or CPT1B | -
MAR02925 | (9Z,12Z,15Z,18Z)-tetracosatetraenoylcarnitine [cytosol] + L-carnitine [endoplasmic reticulum] ⇌ (9Z,12Z,15Z,18Z)-tetracosatetraenoylcarnitine [endoplasmic reticulum] + L-carnitine [cytosol] | several | - | SLC22A5 | -
MAR02926 | (9Z,12Z,15Z,18Z)-tetracosatetraenoyl-CoA + L-carnitine ⇌ (9Z,12Z,15Z,18Z)-tetracosatetraenoylcarnitine + CoA | endoplasmic reticulum | 2.3.1.7 | CRAT | -
MAR02927 | (6Z,9Z,12Z,15Z,18Z)-tetracosapentaenoyl-CoA + L-carnitine ⇌ (6Z,9Z,12Z,15Z,18Z)-tetracosapentaenoylcarnitine + CoA | cytosol | 2.3.1.21 | CPT1A or CPT1C or CPT1B | -
MAR02928 | (6Z,9Z,12Z,15Z,18Z)-tetracosapentaenoylcarnitine [cytosol] + L-carnitine [endoplasmic reticulum] ⇌ (6Z,9Z,12Z,15Z,18Z)-tetracosapentaenoylcarnitine [endoplasmic reticulum] + L-carnitine [cytosol] | several | - | SLC22A5 | -
MAR02929 | (6Z,9Z,12Z,15Z,18Z)-tetracosapentaenoyl-CoA + L-carnitine ⇌ (6Z,9Z,12Z,15Z,18Z)-tetracosapentaenoylcarnitine + CoA | endoplasmic reticulum | 2.3.1.7 | CRAT | -
MAR02930 | (6Z,9Z,12Z,15Z,18Z,21Z)-tetracosahexaenoyl-CoA + L-carnitine ⇌ (6Z,9Z,12Z,15Z,18Z,21Z)-tetracosahexaenoylcarnitine + CoA | cytosol | 2.3.1.21 | CPT1A or CPT1C or CPT1B | -
MAR02931 | (6Z,9Z,12Z,15Z,18Z,21Z)-tetracosahexaenoylcarnitine [cytosol] + L-carnitine [endoplasmic reticulum] ⇌ (6Z,9Z,12Z,15Z,18Z,21Z)-tetracosahexaenoylcarnitine [endoplasmic reticulum] + L-carnitine [cytosol] | several | - | SLC22A5 | -
MAR02932 | (6Z,9Z,12Z,15Z,18Z,21Z)-tetracosahexaenoyl-CoA + L-carnitine ⇌ (6Z,9Z,12Z,15Z,18Z,21Z)-tetracosahexaenoylcarnitine + CoA | endoplasmic reticulum | 2.3.1.7 | CRAT | -
MAR02920 | CoA + hexacosenoylcarnitine ⇌ hexacosenoyl-CoA + L-carnitine | endoplasmic reticulum | 2.3.1.7 | CRAT | -

Subsystem: Carnitine shuttle (endoplasmic reticular)